Nucleotide salvage pathway in Bacteroides stercoris CC31F
Subsystem of AGORA2 Bacteroides stercoris CC31F, a genome-scale metabolic model of Bacteroides stercoris CC31F, version 2.01. It holds 4 reactions and 5 genes.

1. Adenine Phosphoribosyltransferase, EC 2.4.2.7, 2.4.2.8
   Adenine + 5-Phospho-alpha-D-ribose 1-diphosphate -> AMP + Diphosphate  (cytosol)
   Genes: WP_005655836.1 or HMPREF1181_RS02100
   Rhea 16612; KEGG R00190; MetaNetX MNXR95482

2. Guanine Phosphoribosyltransferase, EC 2.4.2.22, 2.4.2.7, 2.4.2.8
   Guanine + 5-Phospho-alpha-D-ribose 1-diphosphate -> GMP + Diphosphate  (cytosol)
   Genes: HMPREF1181_RS06270
   Rhea 25427; KEGG R01229; MetaNetX MNXR100409

3. Hypoxanthine Phosphoribosyltransferase (Hypoxanthine), EC 2.4.2.8
   Hypoxanthine + 5-Phospho-alpha-D-ribose 1-diphosphate -> IMP + Diphosphate  (cytosol)
   Genes: HMPREF1181_RS06270
   Rhea 17976; KEGG R01132; MetaNetX MNXR100752

4. uracil phosphoribosyltransferase, EC 2.4.2.9
   5-Phospho-alpha-D-ribose 1-diphosphate + uracil -> Diphosphate + UMP  (cytosol)
   Genes: (HMPREF1181_RS01165 or WP_005655512.1) and unknown gene
   KEGG R00966; MetaNetX MNXR105142

Genes: WP_005655836.1, HMPREF1181_RS02100, HMPREF1181_RS06270, HMPREF1181_RS01165, WP_005655512.1